Carbon fixation in photosynthetic organisms in Arabidopsis thaliana
Subsystem of test (samseaver/omic_amn_mm), a genome-scale metabolic model of Arabidopsis thaliana. It holds 6 reactions and 11 genes.
The model file names no subsystems; reactions are grouped by the subsystem or pathway that their identifiers have in BiGG, VMH, KEGG or MetaCyc, so a group may be only a fragment of its pathway.

1. D-Ribulose 1,5-bisphosphate carboxy-lyase (dimerizing) (rxn00018_d0), EC 4.1.1.39
   H2O + CO2 + D-Ribulose 1,5-bisphosphate -> 2 H+ + 2 3-Phosphoglycerate  (stroma)
   Genes: (RBCS1A [AT1G67090] or RBCS3B [AT5G38410] or RBCS2B [AT5G38420] or RBCS1B [AT5G38430]) and rbcL [ATCG00490]

2. ATP:D-ribulose-5-phosphate 1-phosphotransferase (rxn01111_d0_f), EC 2.7.1.19
   ATP + D-Ribulose5-phosphate -> ADP + H+ + D-Ribulose 1,5-bisphosphate  (stroma)
   Genes: PRK [AT1G32060]

3. ATP:D-ribulose-5-phosphate 1-phosphotransferase (rxn01111_d0_r), EC 2.7.1.19
   ADP + H+ + D-Ribulose 1,5-bisphosphate -> ATP + D-Ribulose5-phosphate  (stroma)

4. Sedoheptulose 1,7-bisphosphate D-glyceraldehyde-3-phosphate-lyase (rxn01334_d0_f), EC 4.1.2.-, 4.1.2.13
   Sedoheptulose 1,7-bisphosphate -> Glycerone-phosphate + D-Erythrose4-phosphate  (stroma)
   Genes: FBA1 [AT2G21330] or PDE345 [AT2G01140] or FBA4 [AT5G03690] or FBA2 [AT4G38970]

5. Sedoheptulose 1,7-bisphosphate D-glyceraldehyde-3-phosphate-lyase (rxn01334_d0_r), EC 4.1.2.-, 4.1.2.13
   Glycerone-phosphate + D-Erythrose4-phosphate -> Sedoheptulose 1,7-bisphosphate  (stroma)

6. Sedoheptulose 1,7-bisphosphate 1-phosphohydrolase (rxn01345_d0), EC 3.1.3.11, 3.1.3.37
   H2O + Sedoheptulose 1,7-bisphosphate -> Phosphate + Sedoheptulose7-phosphate  (stroma)
   Genes: SBPASE [AT3G55800]

Genes: RBCS1A, RBCS3B, RBCS2B, RBCS1B, rbcL, PRK, FBA1, PDE345, FBA4, FBA2, SBPASE